photorespiration in an organism or community that the file does not name
Subsystem of output_pathwaytools_sf301 (PaulineGHG/aucomana), a genome-scale metabolic model of an organism or community that the file does not name. It holds 3 reactions and 4 genes.

1. serine hydroxymethyltransferase (GLYOHMETRANS-RXN)
   L-serine + a tetrahydrofolate ⇌ a 5,10-methylenetetrahydrofolate + glycine + H2O  (cytosol)
   Genes: SF2598

2. glycine decarboxylase, P protein of glycine cleavage system (GCVMULTI-RXN)
   glycine + a tetrahydrofolate + NAD+ ⇌ a 5,10-methylenetetrahydrofolate + ammonium + CO2 + NADH  (cytosol)
   Genes: (SF2889) or (SF2891)

3. phosphoglycolate phosphatase (GPH-RXN)
   H2O + 2-phosphoglycolate → glycolate + phosphate  (cytosol)
   Genes: SF3403

Genes: SF2889, SF2891, SF2598, SF3403